Two-component system - Rheinheimera sp. F8
KEGG pathway rhei02020
Organism: Rheinheimera sp. F8 (Prokaryotes > Bacteria > other Gammaproteobacteria > Rheinheimera)
Derived from the reference map by orthology, which does not show that the pathway is active here.
Class: Environmental Information Processing > Signal transduction

## Interactions and regulation (reference wiring, genes placed by orthology)
  Key: -> activation, -| inhibition, => induced expression, =| repressed expression, --- binding, -+- dissociation, ..> indirect effect, -/- lost interaction, ... state change.
  Orthophosphate is linked to phoR (relation type not given)
  phoR -> ATY27_09390 [phoB] (phosphorylation)
  ATY27_09390 [phoB] => ATY27_00545 [ALP]
  Magnesium cation is linked to ATY27_03880 [phoQ]/ATY27_13060 [phoQ] (relation type not given)
  ATY27_03880 [phoQ]/ATY27_13060 [phoQ] -> ATY27_03875 [phoP]/ATY27_13065 [phoP] (phosphorylation)
  Polymyxin B is linked to ATY27_03880 [phoQ]/ATY27_13060 [phoQ] (relation type not given)
  ATY27_17280 [uhpB] -> ATY27_17285 [uhpA] (phosphorylation)
  ATY27_01895 [rstB]/ATY27_02960 [rstB]/ATY27_07650 [rstB] -> ATY27_02955 [rstA] group (ATY27_02955 [rstA], ATY27_07655 [rstA], ATY27_16710 [rstA], ATY27_17035 [rstA]) (phosphorylation)
  ATY27_06985 [cpxA]/ATY27_17875 [cpxA] -> ATY27_05710 [cpxR] group (ATY27_05710 [cpxR], ATY27_06990 [cpxR], ATY27_11235 [cpxR], ATY27_17870 [cpxR]) (phosphorylation)
  ATY27_05710 [cpxR] group => ATY27_05895 [degP]/ATY27_08805 [degP]
  ATY27_10370 [csrA]/ATY27_19285 [csrA] => ATY27_15990 [barA]
  ATY27_15990 [barA] -> sirA (phosphorylation)
  Copper is linked to ATY27_08045 [cusS] (relation type not given)
  ATY27_08045 [cusS] -> ATY27_08050 [cusR] (phosphorylation)
  ATY27_08050 [cusR] => ATY27_02740 [cusB]
  L-Noradrenaline/L-Adrenaline -> ATY27_02595 [qseC]
  ATY27_02595 [qseC] -> ATY27_02600 [qseB] (phosphorylation)
  ATY27_02600 [qseB] => ATY27_06250 [fliC] group (ATY27_06250 [fliC], ATY27_08455 [fliC], ATY27_00080 [fliC], ATY27_00085 [fliC], ATY27_00090 [fliC], ATY27_00095 [fliC], ATY27_00105 [fliC]); ATY27_04405 [motA]/ATY27_12535 [motA]
  Ubiquinone/Menaquinone/2-Demethylmenaquinone -| ATY27_11075 [arcB]/ATY27_18580 [arcB]
  ATY27_11075 [arcB]/ATY27_18580 [arcB] -> ATY27_11080 [arcA]/ATY27_18575 [arcA] (phosphorylation)
  ATY27_02975 [desK] -> ATY27_02980 [desR] (phosphorylation)
  ATY27_01325 [glnD] -> ATY27_16480 [glnB]
  ATY27_16480 [glnB] -> glnL
  glnL -> glnG (phosphorylation)
  glnG => glnA
  Nitrogen is linked to glnL (relation type not given)
  Succinate/(S)-Malate/L-Aspartate is linked to ATY27_08345 [dctB] (relation type not given)
  ATY27_08345 [dctB] -> ATY27_08340 [dctD] (phosphorylation)
  ATY27_08340 [dctD] => ATY27_08335 [dctA]
  ATY27_05970 [rpoN]/ATY27_08730 [rpoN] => ATY27_09105 [pilA]
  L-Noradrenaline/L-Adrenaline is linked to ATY27_02595 [qseC] (relation type not given)
  ATY27_02595 [qseC] -> ATY27_07805 [glrK] (indirect effect)
  ATY27_07805 [glrK] -> the complex of ATY27_07815 [glrR] + ATY27_05970 [rpoN]/ATY27_08730 [rpoN] (phosphorylation)
  ATY27_06840 [aer] group (ATY27_06840 [aer], ATY27_18020 [aer], ATY27_01420 [mcp], ATY27_02450 [mcp], ATY27_03195 [mcp], ATY27_06630 [mcp], ATY27_07065 [mcp], ATY27_07105 [mcp], ATY27_07570 [mcp], ATY27_08930 [mcp], ATY27_13345 [mcp], ATY27_14650 [mcp], ATY27_16975 [mcp], ATY27_17755 [mcp], ATY27_17795 [mcp], ATY27_18230 [mcp]) -> ATY27_10795 [cheY]/ATY27_18860 [cheY]; ATY27_01600 [cheV]/ATY27_00170 [cheV] (phosphorylation)
  ATY27_00165 [cheR] -> ATY27_06840 [aer] group (methylation)
  Colistin (INN)/Polymyxin B (INN) is linked to ATY27_16715 [parS] (relation type not given)
  ATY27_16555 [algZ] -> ATY27_16550 [algR] (phosphorylation)
  ATY27_07160 [regB]/ATY27_17700 [regB] -> ATY27_07155 [regA]/ATY27_17705 [regA] (phosphorylation)
  ATY27_07155 [regA]/ATY27_17705 [regA] => ATY27_05870 [UQCRFS1]/ATY27_08830 [UQCRFS1]; ATY27_05865 [CYTB]/ATY27_08835 [CYTB]; ATY27_05860 [CYC1]/ATY27_08840 [CYC1]; ATY27_15555 [ccoN]; ATY27_15560 [ccoO]; ATY27_15565 [ccoQ]; ATY27_15570 [ccoP]; ATY27_08000 [cydA]; ATY27_08005 [cydB]

## Genes
  phoR (ATY27_09395): PAS domain-containing sensor histidine kinase [K07636; EC 2.7.13.3]
  ATY27_09390: two-component system response regulator [K07657]
  ATY27_00545: alkaline phosphatase [K01077; EC 3.1.3.1]
  ATY27_09305: hypothetical protein [K01113; EC 3.1.3.1]
  ATY27_09425: phosphate-binding protein [K02040]
  ATY27_03880: histidine kinase [K07637; EC 2.7.13.3]
  ATY27_13060: histidine kinase [K07637; EC 2.7.13.3]
  ATY27_03875: two-component system response regulator [K07660]
  ATY27_13065: two-component system response regulator [K07660]
  ATY27_06985: histidine kinase [K07640; EC 2.7.13.3]
  ATY27_17875: histidine kinase [K07640; EC 2.7.13.3]
  ATY27_05710: hypothetical protein [K07662]
  ATY27_06990: two-component system response regulator [K07662]
  ATY27_11235: hypothetical protein [K07662]
  ATY27_17870: two-component system response regulator [K07662]
  ATY27_01895: hypothetical protein [K07639; EC 2.7.13.3]
  ATY27_02960: hypothetical protein [K07639; EC 2.7.13.3]
  ATY27_07650: histidine kinase [K07639; EC 2.7.13.3]
  ATY27_02955: hypothetical protein [K07661]
  ATY27_07655: two-component system response regulator [K07661]
  ATY27_16710: two-component system response regulator [K07661]
  ATY27_17035: hypothetical protein [K07661]
  ATY27_05895: serine endoprotease DegQ [K04771; EC 3.4.21.107]
  ATY27_08805: serine endoprotease DegQ [K04771; EC 3.4.21.107]
  ATY27_08045: hypothetical protein [K07644; EC 2.7.13.3]
  ATY27_08050: two-component system response regulator [K07665]
  ATY27_02740: secretion protein HlyD [K07798]
  ATY27_02595: histidine kinase [K07645; EC 2.7.13.3]
  ATY27_02600: two-component system response regulator [K07666]
  ATY27_06250: hypothetical protein [K02406]
  ATY27_08455: hypothetical protein [K02406]
  ATY27_00080: flagellin [K02406]
  ATY27_00085: flagellin [K02406]
  ATY27_00090: flagellin [K02406]
  ATY27_00095: flagellin [K02406]
  ATY27_00105: flagellin [K02406]
  ATY27_04405: flagellar motor protein PomA [K02556]
  ATY27_12535: flagellar motor protein PomA [K02556]
  ATY27_11075: hybrid sensor histidine kinase/response regulator [K07648; EC 2.7.13.3]
  ATY27_18580: hybrid sensor histidine kinase/response regulator [K07648; EC 2.7.13.3]
  ATY27_11080: two-component system response regulator [K07773]
  ATY27_18575: two-component system response regulator [K07773]
  dnaA (ATY27_02170): chromosomal replication initiation protein [K02313]
  ATY27_16715: hypothetical protein [K18072; EC 2.7.13.3]
  ATY27_14605: NAD-dependent malic enzyme [K00027; EC 1.1.1.38]
  ATY27_02780: LytT family transcriptional regulator [K07705]
  ATY27_16555: hypothetical protein [K08082; EC 2.7.13.3]
  ATY27_16550: two-component system response regulator [K08083]
  ATY27_13375: ABC transporter [K09697; EC 7.2.2.4]
  ATY27_13380: sodium ABC transporter permease [K09696]
  ATY27_17280: hypothetical protein [K07675; EC 2.7.13.3]
  ATY27_17285: hypothetical protein [K07686]
  ATY27_15990: histidine kinase [K07678; EC 2.7.13.3]
  sirA (ATY27_15470): two-component system response regulator [K07689]
  ATY27_10370: carbon storage regulator [K03563]
  ATY27_19285: carbon storage regulator [K03563]
  ATY27_07320: serine hydrolase [K01467; EC 3.5.2.6]
  ATY27_00750: serine hydrolase [K01467; EC 3.5.2.6]
  ATY27_02975: histidine kinase [K07778; EC 2.7.13.3]
  ATY27_02980: two-component system response regulator [K07693]
  ATY27_01325: bifunctional uridylyltransferase/uridylyl-removing protein [K00990; EC 2.7.7.59]
  ATY27_16480: transcriptional regulator [K04751]
  glnL (ATY27_07005): PAS domain-containing sensor histidine kinase [K07708; EC 2.7.13.3]
  glnL (ATY27_17855): PAS domain-containing sensor histidine kinase [K07708; EC 2.7.13.3]
  glnG (ATY27_07000): nitrogen regulation protein NR(I) [K07712]
  glnG (ATY27_17860): nitrogen regulation protein NR(I) [K07712]
  glnA (ATY27_07015): glutamine synthetase [K01915; EC 6.3.1.2]
  glnA (ATY27_17845): glutamine synthetase [K01915; EC 6.3.1.2]
  ATY27_13585: acetyl-CoA acetyltransferase [K00626; EC 2.3.1.9]
  ATY27_14080: acetyl-CoA acetyltransferase [K00626; EC 2.3.1.9]
  ATY27_08345: hypothetical protein [K10125; EC 2.7.13.3]
  ATY27_08340: C4-dicarboxylate ABC transporter [K10126]
  ATY27_08335: C4-dicarboxylate transporter [K11103]
  ATY27_05970: RNA polymerase sigma-54 factor [K03092]
  ATY27_08730: RNA polymerase sigma-54 factor [K03092]
  ATY27_09105: hypothetical protein [K02650]
  ATY27_07805: histidine kinase [K07711; EC 2.7.13.3]
  ATY27_07815: response regulator GlrR [K07715]
  ATY27_00165: chemotaxis protein CheR [K00575; EC 2.1.1.80]
  ATY27_01420: chemotaxis protein [K03406]
  ATY27_02450: chemotaxis protein [K03406]
  ATY27_03195: hypothetical protein [K03406]
  ATY27_06630: chemotaxis protein [K03406]
  ATY27_07065: chemotaxis protein [K03406]
  ATY27_07105: chemotaxis protein [K03406]
  ATY27_07570: hypothetical protein [K03406]
  ATY27_08930: chemotaxis protein [K03406]
  ATY27_13345: chemotaxis protein [K03406]
  ATY27_14650: hypothetical protein [K03406]
  ATY27_16975: chemotaxis protein [K03406]
  ATY27_17755: chemotaxis protein [K03406]
  ATY27_17795: chemotaxis protein [K03406]
  ATY27_18230: chemotaxis protein [K03406]
  ATY27_06840: chemotaxis protein [K03776]
  ATY27_18020: chemotaxis protein [K03776]
  ATY27_10795: two-component system response regulator [K03413]
  ATY27_18860: two-component system response regulator [K03413]
  ATY27_01600: chemotaxis protein CheW [K03415]
  ATY27_00170: chemotaxis protein CheW [K03415]
  ATY27_09275: cAMP-binding protein [K10914]
  ATY27_07160: hypothetical protein [K15011; EC 2.7.13.3]
  ATY27_17700: hypothetical protein [K15011; EC 2.7.13.3]
  ATY27_07155: hypothetical protein [K15012]
  ATY27_17705: hypothetical protein [K15012]
  ATY27_05870: ubiquinol-cytochrome c reductase iron-sulfur subunit [K00411; EC 7.1.1.8]
  ATY27_08830: ubiquinol-cytochrome c reductase iron-sulfur subunit [K00411; EC 7.1.1.8]
  ATY27_05865: cytochrome B [K00412]
  ATY27_08835: cytochrome B [K00412]
  ATY27_05860: cytochrome C [K00413]
  ATY27_08840: cytochrome C [K00413]
  ATY27_15555: cytochrome C oxidase Cbb3 [K00404; EC 7.1.1.9]
  ATY27_15560: peptidase S41 [K00405]
  ATY27_15565: cytochrome-c oxidase [K00407]
  ATY27_15570: cytochrome C oxidase Cbb3 [K00406]
  ATY27_08000: cytochrome d terminal oxidase subunit 1 [K00425; EC 7.1.1.7]
  ATY27_08005: cytochrome d ubiquinol oxidase subunit 2 [K00426; EC 7.1.1.7]
  tolC (ATY27_17440): outer membrane channel protein [K12340]
  ATY27_03955: sugar ABC transporter substrate-binding protein [K01991]
  ATY27_12985: sugar ABC transporter substrate-binding protein [K01991]
  ATY27_14995: protein-tyrosine-phosphatase [K25307; EC 3.1.3.48]
  ATY27_02850: hypothetical protein [K07165]
  ATY27_00180: flagellar biosynthesis anti-sigma factor FlgM [K02398]
